Path2Models BMID000000140640: Reactions with no subsystem (part 1 of 5)
Organism: Isosphaera pallida (strain ATCC 43644 / DSM 9630 / IS1B)
656 reactions and 491 genes.

1. 3-methyl-2-oxobutanoate:[dihydrolipoyllysine-residue (2-methylpropanoyl)transferase] lipoyllysine 2-oxidoreductase (decarboxylating, acceptor-2-methylpropanoylating) (MNXR48459_i), EC 1.2.4.4
   H(+) + 3-methyl-2-oxobutanoate + Enzyme N6-(lipoyl)lysine <-> CO(2) + [Dihydrolipoyllysine-residue (2-methylpropanoyl)transferase] S-(2-methylpropanoyl)dihydrolipoyllysine  (intracellular)
   Genes: Isop_0417 or Isop_0418

2. (S)-3-Methyl-2-oxopentanoate:[dihydrolipoyllysine-residue (2-methylpropanoyl)transferase] lipoyllysine 2-oxidoreductase (decarboxylating, acceptor-2-methylpropanoylating) (MNXR48658_i), EC 1.2.4.4
   H(+) + (S)-3-methyl-2-oxovalerate + Enzyme N6-(lipoyl)lysine <-> CO(2) + [Dihydrolipoyllysine-residue (2-methylpropanoyl)transferase] S-(2-methylbutanoyl)dihydrolipoyllysine  (intracellular)
   Genes: Isop_0417 or Isop_0418

3. 4-methyl-2-oxopentanoate:[dihydrolipoyllysine-residue (2-methylpropanoyl)transferase] lipoyllysine 2-oxidoreductase (decarboxylating, acceptor-2-methylpropanoylating) (MNXR48460_i), EC 1.2.4.4
   H(+) + 4-methyl-2-oxopentanoate + Enzyme N6-(lipoyl)lysine <-> CO(2) + [Dihydrolipoyllysine-residue (2-methylpropanoyl)transferase] S-(3-methylbutanoyl)dihydrolipoyllysine  (intracellular)
   Genes: Isop_0417 or Isop_0418

4. pyruvate:NAD+ 2-oxidoreductase (CoA-acetylating) (MNXR4132_i), EC 1.2.1.-, 1.2.1.51, 1.2.4.1, 1.8.1.4, 2.3.1.12
   CoA + pyruvate + NAD(+) <-> NADH(2-) + CO(2) + acetyl-CoA(4-)  (intracellular)
   Genes: Isop_0046 or Isop_0310 or Isop_0841 or Isop_0842 or Isop_0843 or Isop_1388 or Isop_2794 or MetaCyc_GI5T_46_MONOMER

5. Acetyl-CoA:carbon-dioxide ligase (ADP-forming) (MNXR48676_i), EC 6.4.1.2
   acetyl-CoA(4-) + Carboxybiotin-carboxyl-carrier protein <-> malonyl-CoA(5-) + Holo-[carboxylase]  (intracellular)
   Genes: Isop_1187 or Isop_2167 or Isop_2168 or Isop_3515

6. biotin-carboxyl-carrier-protein:carbon-dioxide ligase (ADP-forming) (MNXR48675_i), EC 6.3.4.14
   ATP + bicarbonate + Holo-[carboxylase] <-> Carboxybiotin-carboxyl-carrier protein + ADP + phosphate  (intracellular)
   Genes: Isop_2168 or Isop_1187 or Isop_2167 or Isop_3515

7. MNXR62625_i, EC 2.3.1.9
   CoA + β-ketovaleryl-CoA <-> acetyl-CoA(4-) + propanoyl-CoA  (intracellular)
   Genes: MetaCyc_GI5T_2786_MONOMER

8. MNXR62028_i, EC 2.3.1.9
   CoA + 2-methylacetoacetyl-CoA(4-) <-> acetyl-CoA(4-) + propanoyl-CoA  (intracellular)
   Genes: MetaCyc_GI5T_2786_MONOMER

9. MNXR62679_i, EC 2.3.1.-
   androstenedione + propanoyl-CoA <-> 3-oxo-23,24-bisnorchol-4-en-17-ol-22-oyl-CoA  (intracellular)

10. MNXR22339_i, EC 4.2.1.-
   3-oxo-23,24-bisnorchol-4,17(20)-dien-22-oyl-CoA + H2O <-> 3-oxo-23,24-bisnorchol-4-en-17-ol-22-oyl-CoA  (intracellular)

11. MNXR62672_i, EC 2.3.1.176
   CoA + 3,24-dioxocholest-4-en-26-oyl-CoA <-> 3-oxochol-4-en-24-oyl-CoA + propanoyl-CoA  (intracellular)
   Genes: MetaCyc_GI5T_2786_MONOMER

12. MNXR62673_i, EC 1.3.99.-
   3-oxochol-4-en-24-oyl-CoA + an oxidized electron acceptor <-> 3-oxochol-4,22-dien-24-oyl-CoA + AH2  (intracellular)

13. MNXR22323_i, EC 4.2.1.-
   3-oxochol-4,22-dien-24-oyl-CoA + H2O <-> 22-hydroxy-3-oxochol-4-en-24-oyl-CoA  (intracellular)

14. MNXR22324_i, EC 1.1.1.35
   H(+) + NADH(2-) + 3,22-dioxochol-4-en-24-oyl-CoA <-> NAD(+) + 22-hydroxy-3-oxochol-4-en-24-oyl-CoA  (intracellular)
   Genes: MetaCyc_GI5T_2506_MONOMER

15. 2-Propyn-1-al:NAD+ oxidoreductase (MNXR15207_i), EC 1.2.1.3
   H2O + prop-2-ynal + NAD(+) <-> 2 H(+) + NADH(2-) + propynoate  (intracellular)
   Genes: Isop_1288 or Isop_3556

16. 2-Oxoglutarate dehydrogenase complex (MNXR595_i), EC 1.2.1.52, 1.2.4.2, 1.8.1.4, 2.3.1.61
   CoA + 2-oxoglutarate + NAD(+) <-> NADH(2-) + CO(2) + succinyl-CoA(5-)  (intracellular)
   Genes: Isop_0044 or Isop_0045 or Isop_0046 or Isop_0310 or Isop_2794

17. 2-oxoglutarate:[dihydrolipoyllysine-residue succinyltransferase]-lipoyllysine 2-oxidoreductase (decarboxylating, acceptor-succinylating) (MNXR48458_i), EC 1.2.4.2
   2 H(+) + 2-oxoglutarate + Enzyme N6-(lipoyl)lysine <-> CO(2) + [Dihydrolipoyllysine-residue succinyltransferase] S-succinyldihydrolipoyllysine  (intracellular)
   Genes: Isop_0044 or Isop_0045 or Isop_0046 or Isop_0310 or Isop_2794

18. R09094 (MNXR55423_i)
   H(+) + formate <-> CO(2) + H2  (intracellular)
   Genes: Isop_2172 or MetaCyc_GI5T_372_MONOMER

19. RXN-13158.c (MNXR5662_i), EC 1.1.1.85
   NAD(+) + (2R,3S)-3-isopropylmalate(2-) <-> NADH(2-) + CO(2) + 4-methyl-2-oxopentanoate  (intracellular)
   Genes: Isop_0954 or MetaCyc_GI5T_964_MONOMER

20. MNXR61998_i, EC 1.2.4.4
   H(+) + 4-methyl-2-oxopentanoate + an [apo BCAA dehydrogenase E2 protein] N6-lipoyl-L-lysine <-> a [apo BCAA dehydrogenase E2 protein] N6-S-[3-methylbutanoyl]dihydrolipoyl-L-lysine + CO(2)  (intracellular)
   Genes: MetaCyc_GI5T_425_MONOMER

21. MNXR61993_i, EC 2.3.1.168
   a [apo BCAA dehydrogenase E2 protein] N6-S-[3-methylbutanoyl]dihydrolipoyl-L-lysine + CoA <-> an [apo BCAA dehydrogenase E2 protein] N6-dihydrolipoyl-L-lysine + isovaleryl-CoA  (intracellular)

22. MNXR22918_i, EC 1.8.1.4
   H(+) + NADH(2-) + an [apo BCAA dehydrogenase E2 protein] N6-lipoyl-L-lysine <-> an [apo BCAA dehydrogenase E2 protein] N6-dihydrolipoyl-L-lysine + NAD(+)  (intracellular)
   Genes: MetaCyc_GI5T_46_MONOMER or MetaCyc_GI5T_2835_MONOMER

23. MNXR19382_i, EC 2.3.1.168
   isobutyryl-CoA + an [apo BCAA dehydrogenase E2 protein] N6-dihydrolipoyl-L-lysine <-> an [apo BCAA dehydrogenase E2 protein] N6-S-[2-methylpropanoyl]dihydrolipoyl-L-lysine + CoA  (intracellular)

24. MNXR61463_i, EC 1.2.4.4
   H(+) + 3-methyl-2-oxobutanoate + an [apo BCAA dehydrogenase E2 protein] N6-lipoyl-L-lysine <-> an [apo BCAA dehydrogenase E2 protein] N6-S-[2-methylpropanoyl]dihydrolipoyl-L-lysine + CO(2)  (intracellular)
   Genes: MetaCyc_GI5T_425_MONOMER

25. MNXR37316_i, EC 2.3.1.41
   a 3-oxo-cis-Δ9-hexadecenoyl-[acp] + CO(2) + holo-[acyl-carrier protein] <-> a cis-Δ7-tetradecenoyl-[acp] + a malonyl-[acp]  (intracellular)
   Genes: MetaCyc_GI5T_525_MONOMER or MetaCyc_GI5T_957_MONOMER or MetaCyc_GI5T_1251_MONOMER or MetaCyc_GI5T_1252_MONOMER or MetaCyc_GI5T_2002_MONOMER

26. MNXR20967_i, EC 1.3.1.10
   H(+) + a trans-Δ3-cis-Δ7-tetradecenoyl-[acp] + NADPH <-> a cis-Δ7-tetradecenoyl-[acp] + NADP(+)  (intracellular)

27. MNXR32099_i, EC 1.3.1.54
   H(+) + NADPH + precorrin-6A <-> NADP(+) + precorrin-6B  (intracellular)

28. MNXR62989_i, EC 1.1.1.100
   H(+) + NADPH + 3-oxo-docosapentaenoyl-CoA <-> NADP(+) + 3-hydroxy-docosapentaenoyl-CoA  (intracellular)
   Genes: MetaCyc_GI5T_458_MONOMER

29. MNXR23861_i, EC 1.1.1.100
   H(+) + NADPH + an acetoacetyl-[acp] <-> NADP(+) + a (R)-3-hydroxybutanoyl-[acp]  (intracellular)
   Genes: MetaCyc_GI5T_458_MONOMER

30. MNXR20006_i, EC 4.2.1.59
   H2O + a crotonyl-[acp] <-> a (R)-3-hydroxybutanoyl-[acp]  (intracellular)

31. MNXR62733_i, EC 1.1.1.100
   H(+) + NADPH + 3-oxo-eicosatrienoyl-CoA <-> NADP(+) + 3-hydroxy-eicosatrienoyl-CoA  (intracellular)
   Genes: MetaCyc_GI5T_458_MONOMER

32. MNXR64086_i, EC 1.1.1.100
   H(+) + a cis-delta17-3-oxo-C36:1-[acp] + NADPH <-> a cis-delta17-3-hydroxyC36:1-[acp] + NADP(+)  (intracellular)
   Genes: MetaCyc_GI5T_458_MONOMER

33. MNXR23864_i, EC 1.1.1.100
   H(+) + NADPH + a 3-oxo-hexanoyl-[acp] <-> an (R)-3-hydroxyhexanoyl-[acp] + NADP(+)  (intracellular)
   Genes: MetaCyc_GI5T_458_MONOMER

34. MNXR23865_i, EC 4.2.1.59
   H2O + a trans hex-2-enoyl-[acp] <-> an (R)-3-hydroxyhexanoyl-[acp]  (intracellular)

35. MNXR20969_i, EC 1.1.1.100
   H(+) + a 3-oxo-cis-Δ9-hexadecenoyl-[acp] + NADPH <-> a 3R-hydroxy cis Δ9-hexadecenoyl-[acp] + NADP(+)  (intracellular)
   Genes: MetaCyc_GI5T_458_MONOMER

36. MNXR20970_i, EC 4.2.1.59
   a 3R-hydroxy cis Δ9-hexadecenoyl-[acp] <-> a trans-Δ3-cis-Δ9-hexadecenoyl-[acp] + H2O  (intracellular)

37. MNXR20971_i, EC 1.3.1.10
   H(+) + a trans-Δ3-cis-Δ9-hexadecenoyl-[acp] + NADPH <-> NADP(+) + a palmitoleoyl-[acp]  (intracellular)

38. MNXR36778_i, EC 2.3.1.179
   a 3-oxo-cis-vaccenoyl-[acp] + CO(2) + holo-[acyl-carrier protein] <-> a palmitoleoyl-[acp] + a malonyl-[acp]  (intracellular)

39. MNXR37888_i, EC 3.1.2.14
   H2O + a palmitoleoyl-[acp] <-> H(+) + holo-[acyl-carrier protein] + palmitoleate  (intracellular)

40. MNXR64033_i, EC 2.3.1.41
   a cis-delta7-C26:1-[acp] + a malonyl-[acp] <-> a cis-delta9-3-oxo-C28:1-[acp] + CO(2) + holo-[acyl-carrier protein]  (intracellular)
   Genes: MetaCyc_GI5T_525_MONOMER or MetaCyc_GI5T_957_MONOMER or MetaCyc_GI5T_1251_MONOMER or MetaCyc_GI5T_1252_MONOMER or MetaCyc_GI5T_2002_MONOMER

41. MNXR64035_i, EC 1.1.1.100
   H(+) + a cis-delta9-3-oxo-C28:1-[acp] + NADPH <-> a cis-delta9-3-hydroxyC28:1-[acp] + NADP(+)  (intracellular)

42. MNXR62742_i, EC 1.1.1.100
   H(+) + NADPH + a 3-oxo-docosapentaenoyl [acp] <-> NADP(+) + 3R-hydroxy-docosapentaenoyl [acp]  (intracellular)
   Genes: MetaCyc_GI5T_458_MONOMER

43. MNXR64056_i, EC 1.1.1.100
   H(+) + a cis,cis-delta7,25-3-oxo-C44:2-[acp] + NADPH <-> a cis,cis-delta7,25-3-hydroxyC44:2-[acp] + NADP(+)  (intracellular)
   Genes: MetaCyc_GI5T_458_MONOMER

44. MNXR64080_i, EC 1.1.1.100
   H(+) + a cis-delta5-3-oxo-C24:1-[acp] + NADPH <-> a cis-delta5-3-hydroxyC24:1-[acp] + NADP(+)  (intracellular)
   Genes: MetaCyc_GI5T_458_MONOMER

45. MNXR23932_i, EC 1.1.1.100
   H(+) + a 3-oxo-stearoyl-[acp] + NADPH <-> a (R)-3-hydroxystearoyl-[acp] + NADP(+)  (intracellular)
   Genes: MetaCyc_GI5T_458_MONOMER

46. MNXR23933_i, EC 4.2.1.59
   a trans-octadec-2-enoyl-[acp] + H2O <-> a (R)-3-hydroxystearoyl-[acp]  (intracellular)

47. MNXR64017_i, EC 1.1.1.100
   H(+) + a cis,cis-delta15,33-3-oxo-C52:2-[acp] + NADPH <-> a cis,cis-delta15,33-3-hydroxy C52:2-[acp] + NADP(+)  (intracellular)
   Genes: MetaCyc_GI5T_458_MONOMER

48. MNXR64024_i, EC 1.1.1.100
   H(+) + a cis,cis-delta5,23-3-oxo-C42:2-[acp] + NADPH <-> a cis,cis-delta5,23-3-hydroxyC42:2-[acp] + NADP(+)  (intracellular)
   Genes: MetaCyc_GI5T_458_MONOMER

49. MNXR24442_i, EC 1.1.1.100
   NADPH + a 3-oxo-behenoyl-[acp] <-> NADP(+) + a (R)-3-hydroxybehenoyl-[acp]  (intracellular)
   Genes: MetaCyc_GI5T_458_MONOMER

50. MNXR24505_i, EC 4.2.1.-
   H2O + a trans-docos-2-enoyl-[acp] <-> a (R)-3-hydroxybehenoyl-[acp]  (intracellular)

51. MNXR19616_i, EC 1.1.1.100
   H(+) + NADPH + a 3-oxoacyl-[acp] <-> NADP(+) + a (3R)-3-hydroxyacyl-[acyl-carrier protein]  (intracellular)
   Genes: MetaCyc_GI5T_458_MONOMER

52. MNXR19611_i, EC 4.2.1.59
   H2O + a trans-2-enoyl-[acyl-carrier protein] <-> a (3R)-3-hydroxyacyl-[acyl-carrier protein]  (intracellular)
   Genes: MetaCyc_GI5T_758_MONOMER

53. MNXR21510_i, EC 1.1.1.100
   H(+) + a 3-oxo-pimelyl-[acp] methyl ester + NADPH <-> a 3R-hydroxypimelyl-[acp] methyl ester + NADP(+)  (intracellular)

54. MNXR21511_i, EC 4.2.1.59
   a 3R-hydroxypimelyl-[acp] methyl ester <-> an enoylpimelyl-[acp] methyl ester + H2O  (intracellular)

55. MNXR21512_i, EC 1.3.1.10
   H(+) + an enoylpimelyl-[acp] methyl ester + NADPH <-> a pimelyl-[acp] methyl ester + NADP(+)  (intracellular)

56. MNXR21513_i, EC 3.1.1.85
   H(+) + a pimelyl-[acp] + methanol <-> a pimelyl-[acp] methyl ester + H2O  (intracellular)

57. MNXR1262_i
   H(+) + cobalt-precorrin-6A + NADPH <-> cobalt-precorrin-6B + NADP(+)  (intracellular)

58. MNXR17541_i, EC 2.1.1.-
   H(+) + S-adenosyl-L-homocysteine + cobalt-precorrin-7 <-> S-adenosyl-L-methionine + cobalt-precorrin-6B  (intracellular)

59. MNXR6043_i, EC 2.1.1.107
   S-adenosyl-L-homocysteine + precorrin-2(7-) <-> S-adenosyl-L-methionine + precorrin-1(8-)  (intracellular)
   Genes: MetaCyc_GI5T_3353_MONOMER

60. S-adenosyl-L-methionine:uroporphyrinogen-III C-methyltransferase (MNXR5475_i), EC 2.1.1.107
   H(+) + S-adenosyl-L-homocysteine + precorrin-1(8-) <-> S-adenosyl-L-methionine + uroporphyrinogen III(8-)  (intracellular)
   Genes: MetaCyc_GI5T_3757_MONOMER

61. MNXR32316_i, EC 2.1.1.152
   H(+) + S-adenosyl-L-homocysteine + acetate + precorrin-6A <-> precorrin-5(8-) + S-adenosyl-L-methionine + H2O  (intracellular)

62. MNXR36765_i, EC 2.1.1.131
   2 H(+) + precorrin-4(8-) + S-adenosyl-L-homocysteine <-> S-adenosyl-L-methionine + precorrin-3B  (intracellular)

63. MNXR37261_i, EC 1.14.13.83
   H2O + NAD(+) + precorrin-3B <-> H(+) + NADH(2-) + precorrin-3A(7-) + dioxygen  (intracellular)

64. L-Histidinol:NAD+ oxidoreductase (MNXR2968_i), EC 1.1.1.23
   3 H(+) + 2 NADH(2-) + L-histidine zwitterion <-> L-histidinol(1+) + H2O + 2 NAD(+)  (intracellular)
   Genes: Isop_3602 or MetaCyc_GI5T_3658_MONOMER

65. Dihydrolipoamide:NAD+ oxidoreductase (MNXR55548_i), EC 1.8.1.4
   H(+) + NADH(2-) + lipoamide <-> (R)-dihydrolipoamide + NAD(+)  (intracellular)
   Genes: MetaCyc_GI5T_46_MONOMER or MetaCyc_GI5T_2835_MONOMER

66. MNXR24110_i, EC 1.8.1.4
   H(+) + NADH(2-) + a [pyruvate dehydrogenase E2 protein] N6-lipoyl-L-lysine <-> a [pyruvate dehydrogenase E2 protein] N6-dihydrolipoyl-L-lysine + NAD(+)  (intracellular)
   Genes: MetaCyc_GI5T_46_MONOMER or MetaCyc_GI5T_2835_MONOMER

67. MNXR24111_i, EC 2.3.1.12
   CoA + a [pyruvate dehydrogenase E2 protein] N6-S-acetyldihydrolipoyl-L-lysine <-> a [pyruvate dehydrogenase E2 protein] N6-dihydrolipoyl-L-lysine + acetyl-CoA(4-)  (intracellular)

68. MNXR61851_i, EC 2.3.1.9
   CoA + acetoacetyl-CoA <-> 2 acetyl-CoA(4-)  (intracellular)
   Genes: MetaCyc_GI5T_2786_MONOMER

69. MNXR22325_i, EC 2.3.1.16
   CoA + 3,22-dioxochol-4-en-24-oyl-CoA <-> acetyl-CoA(4-) + 3-oxo-23,24-bisnorchol-4-en-22-oyl-CoA  (intracellular)
   Genes: MetaCyc_GI5T_2786_MONOMER

70. MNXR62678_i, EC 1.3.99.-
   3-oxo-23,24-bisnorchol-4-en-22-oyl-CoA + an oxidized electron acceptor <-> 3-oxo-23,24-bisnorchol-4,17(20)-dien-22-oyl-CoA + AH2  (intracellular)

71. succinate:acceptor oxidoreductase (MNXR56677_i), EC 1.3.99.1
   AH2 + fumarate(2-) <-> succinate(2-) + an oxidized electron acceptor  (intracellular)
   Genes: Isop_0437 or Isop_0438 or Isop_0439

72. MNXR62671_i, EC 1.3.99.-
   AH2 + 3-oxocholest-4,24-dien-26-oyl-CoA <-> 3-oxocholest-4-en-26-oyl-CoA + an oxidized electron acceptor  (intracellular)

73. MNXR62670_i, EC 6.2.1.3
   2 H(+) + 3-oxocholest-4-en-26-oate + CoA + ATP <-> diphosphate(3-) + AMP + 3-oxocholest-4-en-26-oyl-CoA  (intracellular)
   Genes: MetaCyc_GI5T_2679_MONOMER

74. MNXR20176_i, EC 6.3.4.15
   a biotinylated [BCCP monomer] + diphosphate(3-) + AMP <-> a [biotin-carboxyl-carrier protein monomer] + ATP + biotin  (intracellular)
   Genes: MetaCyc_GI5T_1369_MONOMER or MetaCyc_GI5T_1692_MONOMER or MetaCyc_GI5T_2566_MONOMER or MetaCyc_GI5T_2826_MONOMER or MetaCyc_GI5T_3338_MONOMER

75. MNXR49040_i, EC 2.8.1.6
   H(+) + biotin + 2 5'-deoxyadenosine + 2 L-methionine zwitterion + an unsulfurated sulfur acceptor <-> dethiobiotin(1-) + 2 S-adenosyl-L-methionine + S-sulfanyl-[acceptor]  (intracellular)
   Genes: MetaCyc_GI5T_1141_MONOMER

76. MNXR49618_i
   an L-cysteine desulfurase + S-sulfanyl-[acceptor] <-> an [L-cysteine desulfurase]-S-sulfanyl-L-cysteine + a sulfur acceptor  (intracellular)
   Genes: MetaCyc_GI5T_825_MONOMER or MetaCyc_GI5T_1999_MONOMER or MetaCyc_GI5T_2166_MONOMER

77. MNXR24160_i, EC 2.8.1.7
   L-cysteine zwitterion + an L-cysteine desulfurase <-> L-alanine zwitterion + an [L-cysteine desulfurase]-S-sulfanyl-L-cysteine  (intracellular)
   Genes: MetaCyc_GI5T_825_MONOMER or MetaCyc_GI5T_1999_MONOMER or MetaCyc_GI5T_2166_MONOMER

78. MNXR22265_i
   AMP + an L-cysteine desulfurase + a thiocarboxy-adenylated-[ThiS-Protein] <-> an [L-cysteine desulfurase]-S-sulfanyl-L-cysteine + a carboxy-adenylated-[ThiS sulfur-carrier protein]  (intracellular)

79. MNXR22178_i, EC 2.8.1.11
   a carboxy-adenylated small subunit of molybdopterin synthase + an [L-cysteine desulfurase]-S-sulfanyl-L-cysteine <-> a thiocarboxylated small subunit of molybdopterin synthase + AMP + an L-cysteine desulfurase  (intracellular)

80. MNXR63500_i, EC 2.8.1.12
   2 a small subunit of molybdopterin synthase + molybdopterin(3-) <-> 2 a thiocarboxylated small subunit of molybdopterin synthase + precursor Z + H2O  (intracellular)
   Genes: MetaCyc_GI5T_3051_MONOMER

81. MNXR9544_i, EC 4.1.99.18
   diphosphate(3-) + precursor Z <-> GTP  (intracellular)
   Genes: MetaCyc_GI5T_3052_MONOMER

82. MNXR24017_i, EC 2.7.7.73
   diphosphate(3-) + a carboxy-adenylated-[ThiS sulfur-carrier protein] <-> a ThiS sulfur-carrier protein + ATP  (intracellular)

83. MNXR24802_i, EC 2.8.1.10
   2-iminoacetate + 1-deoxy-D-xylulose 5-phosphate(2-) + a thiocarboxy-adenylated-[ThiS-Protein] <-> a ThiS sulfur-carrier protein + 2 H2O + (R,Z)- 2-(2-carboxy-4-methylthiazol-5(2H)-ylidene)ethyl phosphate  (intracellular)

84. MNXR62641_i, EC 2.5.1.3
   2 H(+) + 2-Methyl-4-amino-5-hydroxymethylpyrimidine diphosphate + (R,Z)- 2-(2-carboxy-4-methylthiazol-5(2H)-ylidene)ethyl phosphate <-> diphosphate(3-) + CO(2) + thiamine(1+) monophosphate(2-)  (intracellular)
   Genes: MetaCyc_GI5T_2945_MONOMER

85. MNXR63788_i, EC 2.3.1.41
   H(+) + a palmitoyl-[acp] + malonyl-CoA <-> a 3-oxo-stearoyl-[acp] + CoA + CO(2)  (intracellular)
   Genes: MetaCyc_GI5T_336_MONOMER or MetaCyc_GI5T_526_MONOMER or MetaCyc_GI5T_1140_MONOMER or MetaCyc_GI5T_2034_MONOMER or MetaCyc_GI5T_2036_MONOMER or MetaCyc_GI5T_525_MONOMER or MetaCyc_GI5T_957_MONOMER or MetaCyc_GI5T_1251_MONOMER or MetaCyc_GI5T_1252_MONOMER or MetaCyc_GI5T_2002_MONOMER

86. RXN3O-1803
   a palmitoyl-[acp] + a malonyl-[acp] <-> a 3-oxo-stearoyl-[acp] + CO(2) + holo-[acyl-carrier protein]  (intracellular)
   Genes: MetaCyc_GI5T_525_MONOMER or MetaCyc_GI5T_957_MONOMER or MetaCyc_GI5T_1251_MONOMER or MetaCyc_GI5T_1252_MONOMER or MetaCyc_GI5T_2002_MONOMER

87. MNXR37413_i, EC 2.3.1.41
   a 3-oxo-pimelyl-[acp] methyl ester + CO(2) + holo-[acyl-carrier protein] <-> a glutaryl-[acp] methyl ester + a malonyl-[acp]  (intracellular)
   Genes: MetaCyc_GI5T_525_MONOMER or MetaCyc_GI5T_957_MONOMER or MetaCyc_GI5T_1251_MONOMER or MetaCyc_GI5T_1252_MONOMER or MetaCyc_GI5T_2002_MONOMER

88. MNXR21508_i, EC 1.3.1.10
   H(+) + an enoylglutaryl-[acp] methyl ester + NADPH <-> a glutaryl-[acp] methyl ester + NADP(+)  (intracellular)

89. MNXR64040_i, EC 1.1.1.100
   H(+) + a cis,cis-delta7,19-3-oxo-C38:2-[acp] + NADPH <-> a cis,cis-delta7,19-3-hydroxyC38:2-[acp] + NADP(+)  (intracellular)
   Genes: MetaCyc_GI5T_458_MONOMER

90. MNXR64074_i, EC 1.1.1.100
   H(+) + a cis,cis-delta21,39-3-oxo-C58:2-[acp] + NADPH <-> a cis,cis-delta21,39-3-hydroxyC58:2-[acp] + NADP(+)  (intracellular)
   Genes: MetaCyc_GI5T_458_MONOMER

91. MNXR64085_i, EC 1.1.1.100
   H(+) + a cis,cis-delta11,29-3-oxo-C48:2-[acp] + NADPH <-> a cis,cis-delta11,29-3-hydroxy C48:2-[acp] + NADP(+)  (intracellular)
   Genes: MetaCyc_GI5T_458_MONOMER

92. MNXR64091_i, EC 1.1.1.100
   H(+) + a cis,cis-delta19,31-3-oxo-C50:2-[acp] + NADPH <-> a cis,cis-delta19,31-3-hydroxyC50:2-[acp] + NADP(+)  (intracellular)
   Genes: MetaCyc_GI5T_458_MONOMER

93. MNXR20965_i, EC 1.1.1.100
   H(+) + a 3-oxo-cis-Δ7-tetradecenoyl-[acp] + NADPH <-> a 3R-hydroxy cis Δ7-tetradecenoyl-[acp] + NADP(+)  (intracellular)
   Genes: MetaCyc_GI5T_458_MONOMER

94. MNXR20966_i, EC 4.2.1.59
   a 3R-hydroxy cis Δ7-tetradecenoyl-[acp] <-> a trans-Δ3-cis-Δ7-tetradecenoyl-[acp] + H2O  (intracellular)

95. MNXR23892_i, EC 1.1.1.100
   H(+) + a 3-oxo-cis-vaccenoyl-[acp] + NADPH <-> a (R)-3-hydroxy-cis-vaccenoyl-[acp] + NADP(+)  (intracellular)

96. MNXR23893_i, EC 4.2.1.59
   a (R)-3-hydroxy-cis-vaccenoyl-[acp] <-> a cis-vaccen-2-enoyl-[acp] + H2O  (intracellular)

97. MNXR23894_i
   H(+) + a cis-vaccen-2-enoyl-[acp] + NADPH <-> a cis-vaccenoyl-[acp] + NADP(+)  (intracellular)

98. MNXR37890_i, EC 3.1.2.14
   H(+) + cis-vaccenate + holo-[acyl-carrier protein] <-> a cis-vaccenoyl-[acp] + H2O  (intracellular)

99. MNXR64031_i, EC 1.1.1.100
   H(+) + a cis,cis-delta13,25-3-oxo-C44:2-[acp] + NADPH <-> a cis,cis-delta13,25-3-hydroxyC44:2-[acp] + NADP(+)  (intracellular)
   Genes: MetaCyc_GI5T_458_MONOMER

100. MNXR64012_i, EC 1.1.1.100
   H(+) + a cis-delta19-3-oxo-C38:1-[acp] + NADPH <-> a cis-delta19-3-hydroxyC38:1-[acp] + NADP(+)  (intracellular)

101. MNXR64043_i, EC 1.1.1.100
   H(+) + a cis-delta21-3-oxo-C40:1-[acp] + NADPH <-> a cis-delta21-3-hydroxyC40:1-[acp] + NADP(+)  (intracellular)

102. MNXR23882_i, EC 1.1.1.100
   H(+) + NADPH + a 3-oxo-palmitoyl-[acp] <-> an (R)-3-hydroxypalmitoyl-[acp] + NADP(+)  (intracellular)

103. MNXR20008_i, EC 4.2.1.59
   H2O + a trans hexadecenoyl-[acp] <-> an (R)-3-hydroxypalmitoyl-[acp]  (intracellular)

104. MNXR64021_i, EC 1.1.1.100
   H(+) + a cis-delta11-3-oxo-C30:1-[acp] + NADPH <-> a cis-delta11-3-hydroxyC30:1-[acp] + NADP(+)  (intracellular)

105. MNXR9994_i, EC 1.1.1.201
   H(+) + 3alpha,12alpha-dihydroxy-7-oxo-5beta-cholanate + NADPH <-> 7-epicholate + NADP(+)  (intracellular)

106. MNXR64079_i, EC 1.1.1.100
   H(+) + a cis,cis-delta17,29-3-oxo-C48:2-[acp] + NADPH <-> a cis,cis-delta17,29-3-hydroxyC48:2-[acp] + NADP(+)  (intracellular)
   Genes: MetaCyc_GI5T_458_MONOMER

107. 12beta-hydroxysteroid:NADP+ 12-oxidoreductase (MNXR6898_i), EC 1.1.1.238
   H(+) + 3alpha,7alpha-dihydroxy-12-oxo-5beta-cholanate + NADPH <-> 3alpha,7alpha,12beta-trihydroxy-5beta-cholanate + NADP(+)  (intracellular)

108. MNXR21506_i, EC 1.1.1.100
   H(+) + a 3-oxo-glutaryl-[acp] methyl ester + NADPH <-> a 3R-hydroxyglutaryl-[acp] methyl ester + NADP(+)  (intracellular)

109. MNXR21507_i, EC 4.2.1.59
   a 3R-hydroxyglutaryl-[acp] methyl ester <-> an enoylglutaryl-[acp] methyl ester + H2O  (intracellular)

110. 3alpha,7alpha,12alpha-trihydroxy-5beta-cholanate:NADP+ 12-oxidoreductase (MNXR7088_i), EC 1.1.1.176
   H(+) + 3alpha,7alpha-dihydroxy-12-oxo-5beta-cholanate + NADPH <-> cholate + NADP(+)  (intracellular)

111. MNXR21502_i, EC 1.1.1.-
   H(+) + NADH(2-) + 3-dehydrocholate <-> cholate + NAD(+)  (intracellular)

112. 3alpha,7alpha,12alpha-Trihydroxy-5beta-cholanate:NAD+ 7-oxidoreductase (MNXR6858_i), EC 1.1.1.159
   H(+) + NADH(2-) + 3alpha,12alpha-dihydroxy-7-oxo-5beta-cholanate <-> cholate + NAD(+)  (intracellular)
   Genes: MetaCyc_GI5T_458_MONOMER

113. MNXR22917_i, EC 1.8.1.4
   H(+) + NADH(2-) + a [2-oxoglutarate dehydrogenase E2 protein] N6-lipoyl-L-lysine <-> a [2-oxoglutarate dehydrogenase E2 protein] N6-dihydrolipoyl-L-lysine + NAD(+)  (intracellular)
   Genes: MetaCyc_GI5T_46_MONOMER or MetaCyc_GI5T_2835_MONOMER

114. MNXR63852_i, EC 2.3.1.61
   H(+) + a [2-oxoglutarate dehydrogenase E2 protein] N6-dihydrolipoyl-L-lysine + succinyl-CoA <-> CoA + a [2-oxoglutarate dehydrogenase E2 protein] N6-S-succinyldihydrolipoyl-L-lysine  (intracellular)
   Genes: MetaCyc_GI5T_45_MONOMER

115. MNXR19607_i, EC 1.2.4.2
   2 H(+) + a [2-oxoglutarate dehydrogenase E2 protein] N6-lipoyl-L-lysine + 2-oxoglutarate <-> a [2-oxoglutarate dehydrogenase E2 protein] N6-S-succinyldihydrolipoyl-L-lysine + CO(2)  (intracellular)
   Genes: MetaCyc_GI5T_44_MONOMER

116. MNXR64084_i, EC 2.3.1.41
   a cis-delta15-C34:1-[acp] + a malonyl-[acp] <-> a cis-delta17-3-oxo-C36:1-[acp] + CO(2) + holo-[acyl-carrier protein]  (intracellular)
   Genes: MetaCyc_GI5T_525_MONOMER or MetaCyc_GI5T_957_MONOMER or MetaCyc_GI5T_1251_MONOMER or MetaCyc_GI5T_1252_MONOMER or MetaCyc_GI5T_2002_MONOMER

117. MNXR36837_i, EC 2.3.1.41
   CO(2) + a 3-oxoacyl-[acp] + holo-[acyl-carrier protein] <-> a 2,3,4-saturated fatty acyl-[acp] + a malonyl-[acp]  (intracellular)
   Genes: MetaCyc_GI5T_2037_MONOMER or MetaCyc_GI5T_525_MONOMER or MetaCyc_GI5T_957_MONOMER or MetaCyc_GI5T_1251_MONOMER or MetaCyc_GI5T_1252_MONOMER or MetaCyc_GI5T_2002_MONOMER

118. MNXR20331_i, EC 1.3.1.10
   H(+) + a trans-2-enoyl-[acyl-carrier protein] + NADPH <-> NADP(+) + a 2,3,4-saturated fatty acyl-[acp]  (intracellular)

119. MNXR20330_i, EC 1.3.1.9
   H(+) + NADH(2-) + a trans-2-enoyl-[acyl-carrier protein] <-> a 2,3,4-saturated fatty acyl-[acp] + NAD(+)  (intracellular)
   Genes: MetaCyc_GI5T_2408_MONOMER

120. MNXR61473_i, EC 1.8.1.4
   H(+) + NADH(2-) + a [lipoyl-carrier protein] N6-lipoyl-L-lysine <-> a [lipoyl-carrier protein] N6-dihydrolipoyl-L-lysine + NAD(+)  (intracellular)
   Genes: MetaCyc_GI5T_46_MONOMER or MetaCyc_GI5T_2835_MONOMER

121. MNXR23378_i, EC 1.8.1.4
   H(+) + NADH(2-) + a [glycine-cleavage complex H protein] N6-lipoyl-L-lysine <-> a [glycine-cleavage complex H protein] N6-dihydrolipoyl-L-lysine + NAD(+)  (intracellular)

122. MNXR20390_i, EC 2.1.2.10
   a [glycine-cleavage complex H protein] N6-aminomethyldihydrolipoyl-L-lysine + (6S)-5,6,7,8-tetrahydrofolate <-> a [glycine-cleavage complex H protein] N6-dihydrolipoyl-L-lysine + NH4(+) + (6R)-5,10-methylenetetrahydrofolate  (intracellular)
   Genes: MetaCyc_GI5T_2723_MONOMER

123. R09093 (MNXR18591_i)
   (6R)-5,10-methylenetetrahydrofolate + H2O <-> formaldehyde + (6S)-5,6,7,8-tetrahydrofolate  (intracellular)

124. MNXR24757_i, EC 1.5.8.3
   H2O + an oxidized electron-transfer flavoprotein + sarcosine <-> a reduced electron-transfer flavoprotein + glycine + formaldehyde  (intracellular)

125. MNXR63858_i, EC 1.3.8.4
   an oxidized electron-transfer flavoprotein + isovaleryl-CoA <-> a reduced electron-transfer flavoprotein + 3-methylcrotonyl-CoA  (intracellular)
   Genes: MetaCyc_GI5T_665_MONOMER

126. MNXR36760_i, EC 1.3.8.5
   an oxidized electron-transfer flavoprotein + 2-methylbutanoyl-CoA <-> a reduced electron-transfer flavoprotein + 2-methylbut-2-enoyl-CoA  (intracellular)

127. MNXR64201_i, EC 4.2.1.17
   H2O + 2-methylbut-2-enoyl-CoA <-> 2-methyl-3-hydroxybutyryl-CoA  (intracellular)
   Genes: MetaCyc_GI5T_1183_MONOMER or MetaCyc_GI5T_1814_MONOMER

128. MNXR61443_i, EC 1.1.1.178
   H(+) + NADH(2-) + 2-methylacetoacetyl-CoA(4-) <-> 2-methyl-3-hydroxybutyryl-CoA + NAD(+)  (intracellular)

129. MNXR22552_i, EC 1.1.1.-
   NADH(2-) + CO(2) + D-ribulose 5-phosphate(2-) <-> 6-phosphonatooxy-D-gluconate + NAD(+)  (intracellular)

130. MNXR62693_i, EC 1.2.1.-
   4 H(+) + NADH(2-) + 3-oxocholest-4-en-26-oate <-> 3-oxocholest-4-en-26-al + H2O + NAD(+)  (intracellular)

131. MNXR62694_i, EC 1.1.1.-
   H(+) + NADH(2-) + dioxygen + 3-oxocholest-4-en-26-ol <-> 3-oxocholest-4-en-26-al + 2 H2O + NAD(+)  (intracellular)

132. MNXR26379_i, EC 1.17.1.4
   2 H(+) + NADH(2-) + urate <-> 9H-xanthine + H2O + NAD(+)  (intracellular)
   Genes: MetaCyc_GI5T_2913_MONOMER